GCF_964250425.1 (pascalaldo/bigg_models_data): Starch and sucrose metabolism
Organism: an organism or community that the file does not name
9 reactions and 11 genes.
The model file names no subsystems; reactions are grouped by the subsystem or pathway that their identifiers have in BiGG, VMH, KEGG or MetaCyc, so a group may be only a fragment of its pathway.

reaction | equation | compartment | EC | gene rule | PMID
6PHBG_2 | Cellobiose 6 phosphate C12H21O14P + H2O → D-Glucose 6-phosphate + D-Glucose + 2 H+ | cytosol | - | CLOINNGCF_964250425_03275 or CLOINNGCF_964250425_10020 or CLOINNGCF_964250425_11410 or CLOINNGCF_964250425_14015 | -
FFSD1r: Beta-fructofuranosidase | H2O + Alpha,alpha'-Trehalose 6-phosphate ⇌ D-Fructose + D-Glucose 6-phosphate | cytosol | - | CLOINNGCF_964250425_04565 | -
MAL6PG: Maltose 6  phosphate glucosidase | H2O + Maltose 6'-phosphate ⇌ D-Glucose 6-phosphate + D-Glucose | cytosol | 3.2.1.122 | CLOINNGCF_964250425_03275 or CLOINNGCF_964250425_04565 | -
BGLA: Beta-glucosidase | Cellobiose + H2O ⇌ 2 D-Glucose | cytosol | 3.2.1.21, 3.2.1.74 | CLOINNGCF_964250425_03955 | -
BGLK: Beta-glucoside kinase | ATP + Cellobiose + H2O → ADP + D-Glucose 6-phosphate + D-Glucose + H+ | cytosol | - | CLOINNGCF_964250425_06350 | -
FFSD_2 | H2O + Sucrose 6-phosphate → Beta-D-fructose + D-Glucose 6-phosphate | cytosol | - | CLOINNGCF_964250425_06935 | -
MALT: Alpha glucosidase | H2O + Maltose → 2 D-Glucose | cytosol | 3.2.1.20 | CLOINNGCF_964250425_21990 | -
PEPA: MNXR86162 | Maltose + Phosphate → H2O + Maltose 6'-phosphate | cytosol | - | CLOINNGCF_964250425_21995 | -
PGMT_2 | Beta D Glucose 1 phosphate → D-Glucose 6-phosphate | cytosol | - | CLOINNGCF_964250425_18005 | -

Genes: CLOINNGCF_964250425_03275, CLOINNGCF_964250425_10020, CLOINNGCF_964250425_11410, CLOINNGCF_964250425_14015, CLOINNGCF_964250425_03955, CLOINNGCF_964250425_06350, CLOINNGCF_964250425_04565, CLOINNGCF_964250425_06935, CLOINNGCF_964250425_21990, CLOINNGCF_964250425_21995, CLOINNGCF_964250425_18005